A KEGG organism pathway
Organism: Aureimonas sp. AU20 (Prokaryotes > Bacteria > Alphaproteobacteria > Aureimonas)
The steps and any description are KEGG's general ones. This genome's genes are matched to them by orthology.

Reaction sequence 1 (genes listed for only part of it)
1. L-Glutamate => 4-Aminobutanoate. Reaction R00261. No gene is listed for this step.
2. 4-Aminobutanoate <=> Succinate semialdehyde. 4-Aminobutanoate + Pyruvate <=> Succinate semialdehyde + L-Alanine (R10178, EC 2.6.1.96). Catalysed by 4-aminobutyrate---pyruvate transaminase: M673_19005, M673_21240, M673_22855.
3. Succinate semialdehyde => Succinate. Succinate semialdehyde + NAD+ + H2O <=> Succinate + NADH + H+ (R00713, EC 1.2.1.16). Catalysed by succinate-semialdehyde dehydrogenase / glutarate-semialdehyde dehydrogenase: gabD (M673_08020), M673_21230. Alternatively: Succinate semialdehyde + NADP+ + H2O <=> Succinate + NADPH + H+ (R00714, EC 1.2.1.16, 1.2.1.79). Catalysed by succinate-semialdehyde dehydrogenase / glutarate-semialdehyde dehydrogenase: gabD, M673_21230.

Reaction sequence 2 (genes listed for only part of it)
1. Acetyl-CoA <=> Acetoacetyl-CoA. 2 Acetyl-CoA <=> CoA + Acetoacetyl-CoA (R00238, EC 2.3.1.9). Catalysed by acetyl-CoA C-acetyltransferase: M673_05585, M673_09570, M673_14385, M673_22565.
2. Acetoacetyl-CoA + Acetyl-CoA => (S)-3-Hydroxy-3-methylglutaryl-CoA. Reaction R01978. No gene is listed for this step.
3. (S)-3-Hydroxy-3-methylglutaryl-CoA => Acetoacetate + Acetyl-CoA. (S)-3-Hydroxy-3-methylglutaryl-CoA <=> Acetyl-CoA + Acetoacetate (R01360, EC 4.1.3.4). Catalysed by hydroxymethylglutaryl-CoA lyase: M673_10015.
4. Acetoacetate <=> (R)-3-Hydroxybutanoate. (R)-3-Hydroxybutanoate + NAD+ <=> Acetoacetate + NADH + H+ (R01361, EC 1.1.1.30). Catalysed by 3-hydroxybutyrate dehydrogenase: M673_03480.
5. From the product of step 3: Acetoacetate => Acetone. Reaction R01366. No gene is listed for this step.

Further reactions
Acetoacetate => Acetoacetyl-CoA. ATP + Acetoacetate + CoA <=> AMP + Diphosphate + Acetoacetyl-CoA (R01357, EC 6.2.1.16). Catalysed by acetoacetyl-CoA synthetase: M673_09925.
Succinate <=> Fumarate. Quinone + Succinate <=> Hydroquinone + Fumarate (R02164, EC 1.3.5.1). Catalysed by succinate dehydrogenase flavoprotein subunit: M673_01425; succinate dehydrogenase iron-sulfur subunit: sdhB (M673_01410); succinate dehydrogenase cytochrome b subunit: M673_01435; succinate dehydrogenase membrane anchor subunit: M673_01430.
(R)-Malate <=> Pyruvate. (R)-Malate + NAD+ <=> Pyruvate + CO2 + NADH + H+ (R00215, EC 1.1.1.83). Catalysed by tartrate dehydrogenase/decarboxylase / D-malate dehydrogenase: M673_07940.
Pyruvate => (S)-2-Acetolactate. (S)-2-Acetolactate + CO2 <=> 2 Pyruvate (R00226, EC 2.2.1.6). Catalysed by acetolactate synthase I/II/III large subunit: M673_14260; acetolactate synthase I/III small subunit: M673_14255.
(R)-Acetoin <=> (R,R)-Butane-2,3-diol. (R,R)-Butane-2,3-diol + NAD+ <=> (R)-Acetoin + NADH + H+ (R02946, EC 1.1.1.4). Catalysed by (R,R)-butanediol dehydrogenase / meso-butanediol dehydrogenase / diacetyl reductase: M673_18115.
Diacetyl => (R)-Acetoin. (R)-Acetoin + NAD+ <=> Diacetyl + NADH + H+ (R02855, EC 1.1.1.303). Catalysed by (R,R)-butanediol dehydrogenase / meso-butanediol dehydrogenase / diacetyl reductase: M673_18115.
Diacetyl => (S)-Acetoin. Diacetyl + NADH + H+ <=> (S)-Acetoin + NAD+ (R09078, EC 1.1.1.304). Catalysed by meso-butanediol dehydrogenase / (S,S)-butanediol dehydrogenase / diacetyl reductase: M673_05750.
(S)-Acetoin <=> (S,S)-Butane-2,3-diol. (S,S)-Butane-2,3-diol + NAD+ <=> (S)-Acetoin + NADH + H+ (R03707, EC 1.1.1.76). Catalysed by meso-butanediol dehydrogenase / (S,S)-butanediol dehydrogenase / diacetyl reductase: M673_05750.
Butanoyl-CoA => Crotonoyl-CoA. Butanoyl-CoA + FAD <=> FADH2 + Crotonoyl-CoA (R01175, EC 1.3.8.1). Catalysed by butyryl-CoA dehydrogenase: M673_22560.
Crotonoyl-CoA <=> (S)-3-Hydroxybutanoyl-CoA. (S)-3-Hydroxybutanoyl-CoA <=> Crotonoyl-CoA + H2O (R03026, EC 4.2.1.17). Catalysed by 3-hydroxyacyl-CoA dehydrogenase / enoyl-CoA hydratase / 3-hydroxybutyryl-CoA epimerase: M673_09575, M673_14395.
(S)-3-Hydroxybutanoyl-CoA <=> Acetoacetyl-CoA. (S)-3-Hydroxybutanoyl-CoA + NAD+ <=> Acetoacetyl-CoA + NADH + H+ (R01975, EC 1.1.1.35). Catalysed by 3-hydroxyacyl-CoA dehydrogenase / enoyl-CoA hydratase / 3-hydroxybutyryl-CoA epimerase: M673_09575, M673_14395.
(S)-3-Hydroxybutanoyl-CoA <=> Acetoacetyl-CoA. (S)-3-Hydroxybutanoyl-CoA + NADP+ <=> Acetoacetyl-CoA + NADPH + H+ (R01976, EC 1.1.1.157). Catalysed by 3-hydroxybutyryl-CoA dehydrogenase: M673_16790.
(S)-3-Hydroxybutanoyl-CoA <=> (R)-3-Hydroxybutanoyl-CoA (R03276, EC 5.1.2.3). Catalysed by 3-hydroxyacyl-CoA dehydrogenase / enoyl-CoA hydratase / 3-hydroxybutyryl-CoA epimerase: M673_09575, M673_14395.
(R)-3-Hydroxybutanoyl-CoA <=> Acetoacetyl-CoA. (R)-3-Hydroxybutanoyl-CoA + NADP+ <=> Acetoacetyl-CoA + NADPH + H+ (R01977, EC 1.1.1.36). Catalysed by acetoacetyl-CoA reductase: M673_05590.
(R)-3-Hydroxybutanoyl-CoA <=> Poly-beta-hydroxybutyrate. n (R)-3-Hydroxybutanoyl-CoA <=> Poly-beta-hydroxybutyrate + n CoA (R04254, EC 2.3.1.304). Catalysed by poly[(R)-3-hydroxyalkanoate] polymerase subunit PhaC: M673_10620.
Poly-beta-hydroxybutyrate <=> (R)-3-((R)-3-Hydroxybutanoyloxy)butanoate. Poly-beta-hydroxybutyrate + H2O <=> Poly[(R)-3-hydroxybutanoate]x + (R)-3-((R)-3-Hydroxybutanoyloxy)butanoate (R05118, EC 3.1.1.75). Catalysed by poly(3-hydroxybutyrate) depolymerase: M673_00175.
4-Hydroxybutanoic acid <=> Succinate semialdehyde. 4-Hydroxybutanoic acid + NAD+ <=> Succinate semialdehyde + NADH + H+ (R01644, EC 1.1.1.61). Catalysed by 4-hydroxybutyrate dehydrogenase: M673_00870.
meso-2,3-Butanediol <=> (S)-Acetoin. meso-2,3-Butanediol + NAD+ <=> (S)-Acetoin + NADH + H+ (R10504, EC 1.1.1.-). Catalysed by (R,R)-butanediol dehydrogenase / meso-butanediol dehydrogenase / diacetyl reductase: M673_18115.
meso-2,3-Butanediol <=> (R)-Acetoin. meso-2,3-Butanediol + NAD+ <=> (R)-Acetoin + NADH + H+ (R10505, EC 1.1.1.-). Catalysed by meso-butanediol dehydrogenase / (S,S)-butanediol dehydrogenase / diacetyl reductase: M673_05750.

Compounds on the reference map, across all species
Pyruvate; Acetyl-CoA; L-Glutamate; 2-Oxoglutarate; Succinate; Succinyl-CoA; Fumarate; Methanol; Butanoyl-CoA; Acetoacetate; Acetone; Succinate semialdehyde; Butanoic acid; Acetoacetyl-CoA; 4-Aminobutanoate; (S)-3-Hydroxy-3-methylglutaryl-CoA; (R)-Malate; Diacetyl; (R)-Acetoin; Crotonoyl-CoA; 4-Hydroxybutanoic acid; (R)-3-Hydroxybutanoate; (S)-3-Hydroxybutanoyl-CoA; Maleic acid; Butanal; (S)-Acetoin; Propan-2-ol; Vinylacetyl-CoA; Glutaconyl-1-CoA; Butanoylphosphate; 2-Hydroxyglutarate; (R,R)-Butane-2,3-diol; (S,S)-Butane-2,3-diol; 2-Hydroxyglutaryl-CoA; (R)-3-Hydroxybutanoyl-CoA; (R)-3-((R)-3-Hydroxybutanoyloxy)butanoate; (S)-2-Acetolactate; 1-Butanol; Poly-beta-hydroxybutyrate; 3-Butynoate; 3-Butyn-1-al; 3-Butyn-1-ol; 4-Hydroxybutyryl-CoA; Methyl acetate; meso-2,3-Butanediol; Propane; Butane

The pathway described above: Butanoate metabolism - Aureimonas sp. AU20
KEGG pathway aua00650
Class: Metabolism > Carbohydrate metabolism

Related pathways
Glycolysis / Gluconeogenesis; Citrate cycle (TCA cycle); Alanine, aspartate and glutamate metabolism; Arginine and proline metabolism; Pyruvate metabolism; Vitamin B6 metabolism
